One subsystem of AGORA2 Bacteroides eggerthii 1 2 48FAA, a genome-scale metabolic model of Bacteroides eggerthii 1 2 48FAA, version 2.01: 4 reactions and 5 genes.

1. Oxaloacetate Decarboxylase, EC 1.1.1.38, 1.1.1.40, 4.1.1.-, 4.1.1.3
   H+ + Oxaloacetate => CO2 + Pyruvate  (cytosol)
   Genes: 665953.3.peg.75 and 665953.3.peg.76 and 665953.3.peg.77

2. ATP:(R)-Glycerate 3-Phosphotransferase Ec:2.7.1.31
   ATP + D-glycerate => 3-Phospho-D-glycerate + ADP + H+  (cytosol)
   Genes: 665953.3.peg.2431

3. Isocitrate:NADP+ Oxidoreductase (Decarboxylating) Ec:1.1.1.42
   Isocitrate + NADP+ <=> oxalatosuccinate(3-) + H+ + NADPH  (cytosol)
   Genes: 665953.3.peg.1832

4. Oxalosuccinate:NADP+ Oxidoreductase (Decarboxylating) Ec:1.1.1.42
   oxalatosuccinate(3-) + H+ => 2-Oxoglutarate + CO2  (cytosol)
   Genes: 665953.3.peg.1832

Genes: 665953.3.peg.75, 665953.3.peg.76, 665953.3.peg.77, 665953.3.peg.1832, 665953.3.peg.2431

Subsystem: Unassigned